Valine, leucine, and isoleucine metabolism in Salmonella enterica subsp enterica serovar Typhimurium str STm8
Subsystem of AGORA2 Salmonella enterica subsp enterica serovar Typhimurium str STm8, a genome-scale metabolic model of Salmonella enterica subsp enterica serovar Typhimurium str STm8, version 2.01. It holds 36 reactions and 42 genes.

1. acyl-CoA dehydrogenase (Isobutiryl-CoA) (ACOADH2), EC 1.3.8.1
   2 isobutyryl-CoA(4-) + O2 => 2 2-Methylprop-2-enoyl-CoA + 2 H2O  (cytosol)
   Genes: B576_RS49650

2. 2-Methylpropanoyl-coa[c]:(acceptor) 2,3-oxidoreductase (IBCOAMPO), EC 1.3.8.1, 1.3.8.7, 1.3.99.12
   FAD + isobutyryl-CoA(4-) <=> 2-Methylprop-2-enoyl-CoA + FADH2  (cytosol)
   Genes: B576_RS42190

3. (2S)-alpha-Leucine 2,3-aminomutase (ALAM)
   L-leucine <=> (3R)-beta-Leucine  (cytosol)
   Genes: WP_000367601.1 or B576_RS46190

4. dihydroxy-acid dehydratase (2,3-dihydroxy-3-methylbutanoate) (DHAD1), EC 4.2.1.9
   (R)-2,3-Dihydroxy-3-methylbutanoate => 3-methyl-2-oxobutanoate + H2O  (cytosol)
   Genes: 1218148.3.3620.peg or 1218148.3.4024.peg

5. 3-methyl-2-oxobutanoate synthase (3MOBS), EC 2.3.3.13, 4.1.3.12
   3-Carboxy-3-hydroxy-4-methylpentanoate + CoA + H+ <=> 3-methyl-2-oxobutanoate + Acetyl-CoA + H2O  (cytosol)
   Genes: 1218148.3.134.peg

6. Valine Transaminase (VALTA), EC 2.6.1.42, 2.6.1.6
   2-Oxoglutarate + L-valine <=> 3-methyl-2-oxobutanoate + L-glutamate  (cytosol)
   Genes: 1218148.3.4023_18.peg

7. Valine-pyruvate aminotransferase, reversible (VPAMTr), EC 2.6.1.66
   Pyruvate + L-valine <=> 3-methyl-2-oxobutanoate + L-alanine  (cytosol)
   Genes: 1218148.3.3769.peg

8. Isoleucine Transaminase (ILETA), EC 2.6.1.42
   2-Oxoglutarate + L-isoleucine <=> 3-methyl-2-oxopentanoate + L-glutamate  (cytosol)
   Genes: 1218148.3.4023_18.peg

9. 2-oxoisovalerate dehydrogenase (acylating; 3-methyl-2-oxopentanoate) (OIVD3), EC 1.2.1.25
   3-methyl-2-oxopentanoate + CoA + NAD+ => 2-methylbutanoyl-CoA(4-) + CO2 + NADH  (cytosol)

10. (S)-2-methylbutanoyl-coa[c]:acceptor 2,3-oxidoreductase (2MECOAOX), EC 1.3.8.1, 1.3.8.7, 1.3.99.12
   2-methylbutanoyl-CoA(4-) + FAD <=> 2-methylcrotonoyl-CoA(4-) + FADH2  (cytosol)
   Genes: B576_RS42190

11. (S)-2-methylbutanoyl-CoA:oxygen 2,3-oxidoreductase (ACOAD20), EC 1.3.8.1
   2 2-methylbutanoyl-CoA(4-) + O2 => 2 2-methylcrotonoyl-CoA(4-) + 2 H2O  (cytosol)
   Genes: B576_RS49650

12. Leucine Transaminase (LEUTA), EC 2.6.1.42, 2.6.1.6, 2.6.1.67
   2-Oxoglutarate + L-leucine <=> 4-methyl-2-oxopentanoate + L-glutamate  (cytosol)
   Genes: 1218148.3.4023_18.peg

13. 2-oxoisovalerate dehydrogenase (acylating; 4-methyl-2-oxopentaoate) (OIVD1r), EC 1.2.1.25
   4-methyl-2-oxopentanoate + CoA + NAD+ <=> CO2 + Isovaleryl-CoA + NADH  (cytosol)

14. 3 hydroxyisobutyrate dehydrogenase (HIBD), EC 1.1.1.31
   3-hydroxy-2-methylpropanoate + NAD+ => 2-methyl-3-oxopropanoate + H+ + NADH  (cytosol)
   Genes: WP_000206958.1 or (B576_RS39290 or B576_RS45800) or WP_000206958.1

15. methylmalonate-semialdehyde dehydrogenase (MMSAD1), EC 1.2.1.27
   2-methyl-3-oxopropanoate + CoA + NAD+ => CO2 + NADH + Propanoyl-CoA  (cytosol)
   Genes: B576_RS35640

16. (2R,3S)-3-methylmalate:NAD+ oxidoreductase (IPMD2)
   D-erythro-3-Methylmalate + NAD+ => 2-Oxobutanoate + CO2 + NADH  (cytosol)
   Genes: 1218148.3.133.peg

17. (S)-2-Aceto-2-hydroxybutanoate pyruvate-lyase (carboxylating) (ACHBPL), EC 2.2.1.6
   2-Oxobutanoate + Hydroxy ethyl Thiamin diphosphate <=> (S)-2-Aceto-2-hydroxybutanoate + Thiamine diphosphate  (cytosol)
   Genes: 1218148.3.137_6.peg or 1218148.3.138_7.peg or 1218148.3.3911_7.peg or 1218148.3.3912_6.peg or 1218148.3.4021_6.peg or 1218148.3.4022_7.peg

18. (S)-2-Aceto-2-hydroxybutanoate isomerase (2AHBUTI), EC 1.1.1.86, 5.4.99.3
   (S)-2-Aceto-2-hydroxybutanoate <=> (R)-3-Hydroxy-3-methyl-2-oxopentanoate  (cytosol)
   Genes: (B576_RS38945 or WP_000024948.1) or (WP_000024948.1 or B576_RS38945)

19. (R)-2,3-Dihydroxy-3-methylpentanoate:NADP+ oxidoreductase (23DHMPO), EC 1.1.1.86
   (R)-2,3-Dihydroxy-3-methylpentanoate + NADP+ <=> (R)-3-Hydroxy-3-methyl-2-oxopentanoate + H+ + NADPH  (cytosol)
   Genes: (WP_000024948.1 or B576_RS38945) or (WP_000024948.1 or B576_RS38945)

20. ketol-acid reductoisomerase (2-Acetolactate) (KARA2), EC 1.1.1.86
   (S)-2-Aceto-2-hydroxybutanoate + H+ + NADPH <=> (R)-2,3-Dihydroxy-3-methylpentanoate + NADP+  (cytosol)
   Genes: 1218148.3.4029.peg

21. Dihydroxy-acid dehydratase (2,3-dihydroxy-3-methylpentanoate) (DHAD2), EC 4.2.1.9
   (R)-2,3-Dihydroxy-3-methylpentanoate => 3-methyl-2-oxopentanoate + H2O  (cytosol)
   Genes: 1218148.3.3620.peg or 1218148.3.4024.peg

22. pyruvatethiamin diphosphate acetaldehydetransferase (ACLS_a), EC 2.2.1.6
   H+ + Pyruvate + Thiamine diphosphate => CO2 + Hydroxy ethyl Thiamin diphosphate  (cytosol)
   Genes: B576_RS45705 or ((B576_RS33355 or B576_RS38910 or WP_001563086.1 or B576_RS37375) and (B576_RS38905 or B576_RS37370 or B576_RS33350)) or B576_RS33535 or WP_000168439.1 or B576_RS45705

23. 2-Acetolactate pyruvate-lyase (carboxylating) (ACLS_b), EC 2.2.1.6
   (S)-2-Acetolactate + Thiamine diphosphate <=> Hydroxy ethyl Thiamin diphosphate + Pyruvate  (cytosol)
   Genes: 1218148.3.137_6.peg or 1218148.3.138_7.peg or 1218148.3.3911_7.peg or 1218148.3.3912_6.peg or 1218148.3.4021_6.peg or 1218148.3.4022_7.peg

24. acetolactate synthase (ACLS), EC 2.2.1.6
   H+ + 2 Pyruvate => (S)-2-Acetolactate + CO2  (cytosol)
   Genes: WP_000168439.1

25. (S)-2-Acetolactate isomerase (ALACI), EC 5.4.99.3, 1.1.1.86
   (S)-2-Acetolactate <=> 2-Oxo-3-hydroxyisovalerate  (cytosol)
   Genes: 1218148.3.4029.peg

26. ketol-acid reductoisomerase (2,3-dihydroxy-3-methylbutanoate) (KARA3), EC 1.1.1.86
   (R)-2,3-Dihydroxy-3-methylbutanoate + NADP+ <=> 2-Oxo-3-hydroxyisovalerate + H+ + NADPH  (cytosol)
   Genes: 1218148.3.4029.peg

27. ketol-acid reductoisomerase (2,3-dihydroxy-3-methylbutanoate) (KARA1), EC 1.1.1.86
   (R)-2,3-Dihydroxy-3-methylbutanoate + NADP+ <=> (S)-2-Acetolactate + H+ + NADPH  (cytosol)
   Genes: 1218148.3.4029.peg

28. Lipoamide synthase (LPAMS), EC 1.2.4.1
   S-Acetyldihydrolipoamide + Thiamine diphosphate => Hydroxy ethyl Thiamin diphosphate + lipoamide  (cytosol)
   Genes: B576_RS33535

29. 3-isopropylmalate dehydrogenase (EC 1.1.1.85) (IPMDr)
   3-Carboxy-2-hydroxy-4-methylpentanoate + NAD+ <=> 3-Carboxy-4-methyl-2-oxopentanoate + H+ + NADH  (cytosol)
   Genes: 1218148.3.133.peg

30. 2-Oxo-4-methyl-3-carboxypentanoate decarboxylation (OMCDC), EC 1.1.1.85
   3-Carboxy-4-methyl-2-oxopentanoate + H+ => 4-methyl-2-oxopentanoate + CO2  (cytosol)

31. 3-isopropylmalate dehydratase (IPPMIa), EC 4.2.1.33
   3-Carboxy-2-hydroxy-4-methylpentanoate <=> 2-Isopropylmaleate + H2O  (cytosol)
   Genes: 1218148.3.131_16.peg or 1218148.3.132_15.peg or 1218148.3.370_15.peg or 1218148.3.371_16.peg

32. 2-isopropylmalate hydratase (IPPMIb), EC 4.2.1.33
   2-Isopropylmaleate + H2O <=> 3-Carboxy-3-hydroxy-4-methylpentanoate  (cytosol)
   Genes: 1218148.3.131_16.peg or 1218148.3.132_15.peg or 1218148.3.370_15.peg or 1218148.3.371_16.peg

33. 2-Methylacetyl-CoA thiolase (MACCOAT), EC 2.3.1.16
   2-methylacetoacetyl-CoA(4-) + CoA => Acetyl-CoA + Propanoyl-CoA  (cytosol)
   Genes: B576_RS45795 or B576_RS39285 or WP_001248125.1 or WP_000438778.1

34. (2R,3S)-2-methylmalyl-CoA hydro-lyase (2-methylfumaryl-CoA-forming) (MMCOAHL)
   L-erythro-3-Methylmalyl-CoA <=> H2O + H+ + Mesaconyl-CoA  (cytosol)
   Genes: B576_RS39290 or B576_RS45800

35. methylmalonate-semialdehyde dehydrogenase (propanol) (MMSAD2), EC 1.2.1.27
   CoA + NAD+ + Propanal => H+ + NADH + Propanoyl-CoA  (cytosol)
   Genes: B576_RS43195

36. methylmalonate-semialdehyde dehydrogenase (malonic semialdehyde) (MMSAD3), EC 1.2.1.27
   CoA + 3-oxopropanoate + NAD+ => Acetyl-CoA + CO2 + NADH  (cytosol)
   Genes: B576_RS35640

Genes: WP_000024948.1, B576_RS38945, B576_RS42190, 1218148.3.134.peg, 1218148.3.137_6.peg, 1218148.3.138_7.peg, 1218148.3.3911_7.peg, 1218148.3.3912_6.peg, 1218148.3.4021_6.peg, 1218148.3.4022_7.peg, WP_000168439.1, B576_RS45705, B576_RS33355, B576_RS38910, WP_001563086.1, B576_RS37375, B576_RS38905, B576_RS37370, B576_RS33350, B576_RS33535, B576_RS49650, 1218148.3.4029.peg, WP_000367601.1, B576_RS46190, 1218148.3.3620.peg, 1218148.3.4024.peg, WP_000206958.1, B576_RS39290, B576_RS45800, 1218148.3.4023_18.peg, 1218148.3.133.peg, 1218148.3.131_16.peg, 1218148.3.132_15.peg, 1218148.3.370_15.peg, 1218148.3.371_16.peg, B576_RS45795, B576_RS39285, WP_001248125.1, WP_000438778.1, B576_RS35640, B576_RS43195, 1218148.3.3769.peg